Flagellar assembly - Bartonella sp. JB63
KEGG pathway barj02040
Organism: Bartonella sp. JB63 (Prokaryotes > Bacteria > Alphaproteobacteria > Bartonella)
Projected from a reference pathway through KEGG orthologs, so not all of it need apply to this organism.
Class: Cellular Processes > Cell motility

Genes:
BJB63x_003160: flagellar hook-basal body complex protein FliE [K02408]
BJB63x_003280: flagellar M-ring protein FliF [K02409]
BJB63x_003060: flagellar motor switch protein FliG [K02410]
BJB63x_003130: flagellum-specific ATP synthase [K02412; EC 7.4.2.8]
BJB63x_003220: flagellar FliL protein [K02415]
BJB63x_003090: flagellar motor switch protein FliM [K02416]
BJB63x_003070: flagellar motor switch protein FliN/FliY [K02417]
BJB63x_003230: flagellar biosynthetic protein FliP [K02419]
BJB63x_003420: flagellar biosynthetic protein FliQ [K02420]
BJB63x_002990: flagellar biosynthetic protein FliR [K02421]
BJB63x_002980: flagellar biosynthesis protein FlhA [K02400]
BJB63x_003050: flagellar biosynthetic protein FlhB [K02401]
BJB63x_003180: flagella basal body P-ring formation protein FlgA [K02386]
BJB63x_003140: flagellar basal-body rod protein FlgB [K02387]
BJB63x_003150: flagellar basal-body rod protein FlgC [K02388]
BJB63x_003410: flagellar basal-body rod modification protein FlgD [K02389]
BJB63x_003360: flagellar hook protein FlgE [K02390]
BJB63x_003120: flagellar basal-body rod protein FlgF [K02391]
BJB63x_003170: flagellar basal-body rod protein FlgG [K02392]
BJB63x_003210: flagellar L-ring protein precursor FlgH [K02393]
BJB63x_003190: flagellar P-ring protein precursor FlgI [K02394]
BJB63x_003010: Rod binding protein domain-containing protein [K02395]
BJB63x_003370: flagellar hook-associated protein 1 FlgK [K02396]
BJB63x_003380: flagellar hook-associated protein 3 FlgL [K02397]
BJB63x_001380: flagellin [K02406]
BJB63x_003100: chemotaxis protein MotA [K02556]
BJB63x_003300: chemotaxis protein MotB [K02557]
BJB63x_003310: chemotaxis protein MotC [K10564]
BJB63x_003330: hook-length control protein FliK [K10565]
BJB63x_002120: RNA polymerase, sigma 70 subunit, RpoD [K03086]
